One subsystem of AGORA2 Staphylococcus aureus M0363, a genome-scale metabolic model of Staphylococcus aureus M0363, version 2.01: 6 reactions and 4 genes.

- L-3-Cyanoalanine + L-glutamate + proton ⇌ gamma-Glutamyl-beta-cyanoalanine + Water in the cytosol. (5-Glutamyl)-peptide:amino-acid 5-glutamyltransferase (EC 2.3.2.2), encoded by UGY_RS04550. MetaNetX MNXR74185.
- L-3-Cyanoalanine + L-glutamate + 2 proton → gamma-Glutamyl-3-aminopropiononitrile + Carbon dioxide + Water in the cytosol. (5-Glutamyl)-peptide:amino-acid 5-glutamyltransferase (EC 2.3.2.2), encoded by UGY_RS04550. MetaNetX MNXR79647.
- L-cysteinylglycine + Water → L-cysteine + Glycine in the cytosol. Alanyl Aminopeptidase (Cys-Gly) (EC 3.4.11.1, 3.4.11.2, 3.4.11.23, 3.4.13.-, 3.4.13.18), encoded by UGY_RS13095 or UGY_RS07980 or UGY_RS11185. Rhea 28786; KEGG R00899; MetaNetX MNXR95828.
- ATP + L-cysteine + L-glutamate → ADP + gamma-L-Glutamyl-L-cysteine + proton + hydrogenphosphate in the cytosol. Gamma-Glutamylcysteine Synthetase (EC 6.3.2.2), no gene assigned. Rhea 13288; KEGG R00894; MetaNetX MNXR100074.
- ATP + gamma-L-Glutamyl-L-cysteine + Glycine → ADP + Reduced glutathione + proton + hydrogenphosphate in the cytosol. Glutathione Synthetase (EC 6.3.2.3), no gene assigned. Rhea 13560; KEGG R00497; MetaNetX MNXR100450.
- L-cysteinylglycine + L-glutamate → Reduced glutathione + Water in the cytosol. Gamma-glutamyltransferase (EC 2.3.2.2), encoded by UGY_RS04550. MetaNetX MNXR31648.

Subsystem: Glutathione metabolism